De Novo Triacylglycerol Biosynthesis TG(20:3(8Z,11Z,14Z)/20:5(5Z,8Z,11Z,14Z,17Z)/18:4(6Z,9Z,12Z,15Z)) (SMP0035154, PW036056)

Organism: Homo sapiens
Category: Metabolite Pathway / Metabolic

Description
A triglyceride (TG, triacylglycerol, TAG, or triacylglyceride) is an ester derived from glycerol and three fatty acids. Triglycerides are the main constituents of body fat in humans and other animals, as well as vegetable fat. They are also present in the blood to enable the bidirectional transference of adipose fat and blood glucose from the liver, and are a major component of human skin oils. (Wikipedia) De novo biosynthesis of triglycerides is also known as the phosphatidic acid pathway, and it is mainly associated with the liver and adipose tissue. All membrane-localized enzymes are coloured dark green in the image. First, dihydroxyacetone phosphate (or glycerone phosphate) from glycolysis is used by the cytosolic enzyme glycerol-3-phosphate dehydrogenase [NAD(+)] to synthesize sn-glycerol 3-phosphate. Second, the mitochondrial outer membrane enzyme glycerol-3-phosphate acyltransferase esterifies an acyl-group to the sn-1 position of sn-glycerol 3-phosphate to form 1-acyl-sn-glycerol 3-phosphate (lysophosphatidic acid or LPA). The next three steps are localized to the endoplasmic reticulum membrane. The enzyme 1-acyl-sn-glycerol-3-phosphate acyltransferase converts LPA into phosphatidic acid (1,2-diacyl-sn-glycerol 3-phosphate) by esterifying an acyl-group to the sn-2 position of the glycerol backbone. Next, magnesium-dependent phosphatidate phosphatase catalyzes the conversion of phosphatidic acid into diacylglycerol. Last, the enzyme diacylglycerol O-acyltransferase synthesizes triacylglycerol from diacylglycerol and a fatty acyl-CoA.

Reactions and transport
1. NADH + Dihydroxyacetone phosphate + Hydrogen Ion => NAD + Glycerol 3-phosphate; catalysed by Glycerol-3-phosphate dehydrogenase [NAD(+)], cytoplasmic (GPD1)
2. Dihomo-gamma-Linolenoyl-CoA + Glycerol 3-phosphate => Coenzyme A + LPA(20:3(8Z,11Z,14Z)/0:0); catalysed by Glycerol-3-phosphate acyltransferase 1, mitochondrial (GPAM)
3. Eicosapentaenoyl-CoA + LPA(20:3(8Z,11Z,14Z)/0:0) => Coenzyme A + PA(20:3(8Z,11Z,14Z)/20:5(5Z,8Z,11Z,14Z,17Z)); catalysed by 1-acyl-sn-glycerol-3-phosphate acyltransferase alpha (AGPAT1)
4. Water + PA(20:3(8Z,11Z,14Z)/20:5(5Z,8Z,11Z,14Z,17Z)) => DG(20:3(8Z,11Z,14Z)/20:5(5Z,8Z,11Z,14Z,17Z)/0:0) + Phosphate; catalysed by Phosphatidate phosphatase LPIN1 (LPIN1)
5. DG(20:3(8Z,11Z,14Z)/20:5(5Z,8Z,11Z,14Z,17Z)/0:0) + Stearidonoyl-CoA => Coenzyme A + TG(20:3(8Z,11Z,14Z)/20:5(5Z,8Z,11Z,14Z,17Z)/18:4(6Z,9Z,12Z,15Z)); catalysed by Diacylglycerol O-acyltransferase 1 (DGAT1)

Linked pathways
Glycolysis via Dihydroxyacetone phosphate

Proteins
Glycerol-3-phosphate acyltransferase 1, mitochondrial (GPAM, Q9HCL2); Glycerol-3-phosphate dehydrogenase [NAD(+)], cytoplasmic (GPD1, P21695); 1-acyl-sn-glycerol-3-phosphate acyltransferase alpha (AGPAT1, Q99943); Diacylglycerol O-acyltransferase 1 (DGAT1, O75907); Phosphatidate phosphatase LPIN1 (LPIN1, Q14693)

Metabolites
Coenzyme A; DG(20:3(8Z,11Z,14Z)/20:5(5Z,8Z,11Z,14Z,17Z)/0:0); Dihomo-gamma-Linolenoyl-CoA; Dihydroxyacetone phosphate; Eicosapentaenoyl-CoA; Glycerol 3-phosphate; Hydrogen Ion; LPA(20:3(8Z,11Z,14Z)/0:0); NAD; NADH; PA(20:3(8Z,11Z,14Z)/20:5(5Z,8Z,11Z,14Z,17Z)); Phosphate; Stearidonoyl-CoA; TG(20:3(8Z,11Z,14Z)/20:5(5Z,8Z,11Z,14Z,17Z)/18:4(6Z,9Z,12Z,15Z)); Water

References
PMID 18238778, PMID 21873652, PMID 16214399, PMID 8944226, PMID 24549054, PMID 7772607, PMID 14702039, PMID 17974005